Butanoate metabolism in an organism or community that the file does not name
Subsystem of SRR9220043.asm1 (Gibbons-Lab/2021_microbiome_course_data), a genome-scale metabolic model of an organism or community that the file does not name. It holds 13 reactions and 10 genes.
The model file names no subsystems; reactions are grouped by the subsystem or pathway that their identifiers have in BiGG, VMH, KEGG or MetaCyc, so a group may be only a fragment of its pathway.

1. Alcohol dehydrogenase (butanol) NADP depnedent, EC 1.1.1.-, 1.1.1.1, 1.1.1.188, 1.1.1.2, 1.1.1.21
   Butanol + NADP+ -> Butanal + H+ + NADPH  (cytosol)
   Genes: k141_21_261

2. Butanol synthase, EC 1.1.1.-
   Butanal + H+ + NADH <-> 1-Butanol + NAD+  (cytosol)
   Genes: k141_12_116 or k141_14_140 or k141_21_261

3. Butanol synthase (NADPH), EC 1.1.1.-, 1.1.1.1, 1.1.1.188, 1.1.1.2, 1.1.1.21
   Butanal + H+ + NADPH -> 1-Butanol + NADP+  (cytosol)
   Genes: k141_21_261 or k141_21_348

4. 3-HYDROXYBUTYRATE-DEHYDROGENASE-RXN, EC 1.1.1.30
   (R)-3-Hydroxybutanoate + NAD+ <-> Acetoacetate + H+ + NADH  (cytosol)
   Genes: k141_14_12

5. BNOCA
   Butanoyl-CoA + H+ + NADPH -> Butanal + CoA + NADP+  (cytosol)
   Genes: k141_21_261

6. Butyryl-coA reductase (NADH), EC 1.2.1.10, 1.2.1.57, 1.2.1.87
   Butanoyl-CoA + H+ + NADH -> Butanal + CoA + NAD+  (cytosol)
   Genes: k141_21_261

7. R R  butanediol dehydrogenase, EC 1.1.1.4
   R R 2 3 Butanediol + NAD+ <-> R Acetoin + H+ + NADH  (cytosol)
   Genes: k141_21_259

8. Butyrate kinase, EC 2.7.2.7
   ATP + Butyrate (n-C4:0) <-> ADP + Butanoyl phosphate  (cytosol)

9. Phosphate butyryltransferase, EC 2.3.1.19
   Butanoyl-CoA + Phosphate <-> Butanoyl phosphate + CoA  (cytosol)
   Genes: k141_14_77

10. 3-Hydroxybutanoyl-CoA:NADP+ oxidoreductase, EC 1.1.1.157, 1.1.1.35
   Acetoacetyl-CoA + H+ + NADPH <-> (S)-3-Hydroxybutanoyl-CoA + NADP+  (cytosol)
   Genes: k141_14_89

11. HCO3 equilibration reaction, EC 4.2.1.1
   CO2 + H2O <-> H+ + Bicarbonate  (cytosol)
   Genes: k141_17_21 (can also be spontaneous)

12. HMGL_2
   Hydroxymethylglutaryl CoA -> Acetoacetate + Acetyl-CoA  (cytosol)
   Genes: k141_14_89

13. AAAN
   Acetaldehyde + Acetyl-CoA + H+ + NADH <-> S-acetoin + CoA + NAD+  (cytosol)
   Genes: k141_12_164

Genes: k141_12_164, k141_21_261, k141_14_12, k141_21_259, k141_12_116, k141_14_140, k141_21_348, k141_14_89, k141_17_21, k141_14_77